Gemmata_massiliana (AuReMe/HoloInteract): glycolysis II (from fructose 6-phosphate)
Organism: Gemmata massiliana
6 reactions and 7 genes.

1. phosphopyruvate hydratase (2PGADEHYDRAT-RXN)
   2-phospho-D-glycerate ⇌ phosphoenolpyruvate + H2O  (cytosol)
   Genes: SOIL9_RS23640

2. pyruvate kinase (PEPDEPHOS-RXN)
   H+ + phosphoenolpyruvate + ADP → pyruvate + ATP  (cytosol)
   Genes: SOIL9_RS05950

3. 2,3-bisphosphoglycerate-independent phosphoglycerate mutase (3PGAREARR-RXN)
   2-phospho-D-glycerate ⇌ 3-phospho-D-glycerate  (cytosol)
   Genes: (SOIL9_RS40770) or (SOIL9_RS07565)

4. phosphoglycerate kinase (PHOSGLYPHOS-RXN)
   3-phospho-D-glycerate + ATP ⇌ 3-phospho-D-glyceroyl phosphate + ADP  (cytosol)
   Genes: SOIL9_RS28840

5. type I glyceraldehyde-3-phosphate dehydrogenase (GAPOXNPHOSPHN-RXN)
   D-glyceraldehyde 3-phosphate + phosphate + NAD+ ⇌ H+ + 3-phospho-D-glyceroyl phosphate + NADH  (cytosol)
   Genes: SOIL9_RS28835

6. triose-phosphate isomerase (TRIOSEPISOMERIZATION-RXN)
   D-glyceraldehyde 3-phosphate ⇌ glycerone phosphate  (cytosol)
   Genes: SOIL9_RS05135